bin_7_acI-B2_SEED_model (joshamilton/Hamilton_acI_2017): Galactose metabolism
Organism: an organism or community that the file does not name
8 reactions and 11 genes.
The model file names no subsystems; reactions are grouped by the subsystem or pathway that their identifiers have in BiGG, VMH, KEGG or MetaCyc, so a group may be only a fragment of its pathway.

reaction | equation | compartment | EC | gene rule | PMID
UDPglucose 4-epimerase | UDP-glucose <-> UDP-galactose | cytosol_0 | 5.1.3.2 | bin_7_acI-B2_CDS_3362 or bin_7_acI-B2_CDS_2484 or bin_7_acI-B2_CDS_2236 or bin_7_acI-B2_CDS_2880 or bin_7_acI-B2_CDS_3109 | -
UTP:alpha-D-hexose-1-phosphate uridylyltransferase | D-Galactose 1-phosphate + UTP <-> UDP-galactose + PPi | cytosol_0 | 2.7.7.10 | bin_7_acI-B2_CDS_2697 | -
rxn03838 | Manninotriose + H2O -> Melibiose + Galactose | cytosol_0 | 3.2.1.22 | bin_7_acI-B2_CDS_3576 or bin_7_acI-B2_CDS_2284 | -
ATP:D-galactose 1-phosphotransferase | ATP + Galactose <-> D-Galactose 1-phosphate + ADP | cytosol_0 | 2.7.1.6 | bin_7_acI-B2_CDS_2282 or bin_7_acI-B2_CDS_3578 | -
alpha-D-Glucoside glucohydrolase | H2O + Melibiose <-> D-Glucose + Galactose | cytosol_0 | 3.2.1.22 | bin_7_acI-B2_CDS_3576 or bin_7_acI-B2_CDS_2284 | -
a-galactosidase (stachyose) | H2O + Stachyose -> Melitose + Galactose | cytosol_0 | 3.2.1.22 | bin_7_acI-B2_CDS_3576 or bin_7_acI-B2_CDS_2284 | -
Raffinose galactohydrolase | H2O + Melitose -> Sucrose + Galactose | cytosol_0 | 3.2.1.22 | bin_7_acI-B2_CDS_3576 or bin_7_acI-B2_CDS_2284 | -
D-Tagatose 1,6-bisphosphate triosephosphate lyase | D-Tagatose 1,6-biphosphate <-> Glyceraldehyde3-phosphate + Glycerone-phosphate | cytosol_0 | 4.1.2.40 | bin_7_acI-B2_CDS_3955 | -